Transport, periplasmatic in Salmonella enterica subsp enterica serovar Enteritidis str 622731 39 (part 2 of 2)
Subsystem of AGORA2 Salmonella enterica subsp enterica serovar Enteritidis str 622731 39, a genome-scale metabolic model of Salmonella enterica subsp enterica serovar Enteritidis str 622731 39, version 2.01. It holds 406 reactions.

- ATP [cytosol] + Gly-Cys [periplasm] + Water [cytosol] -> ADP [cytosol] + Gly-Cys [cytosol] + proton [cytosol] + hydrogenphosphate [cytosol]. Gly-Cys ABC transporter, periplasmatic, no gene assigned.
- Glycerol [extracellular space] <-> Glycerol [periplasm]. Glycerol diffusion extracellular to periplasm, no gene assigned.
- Glycerol [cytosol] <-> Glycerol [periplasm]. Glycerol Transport via Channel, periplasmatic, no gene assigned.
- Glycyl-L-glutamine [extracellular space] <-> Glycyl-L-glutamine [periplasm]. Glycyl-L-glutamine diffusion extracellular to periplasm, no gene assigned.
- ATP [cytosol] + Glycyl-L-glutamine [periplasm] + Water [cytosol] -> ADP [cytosol] + Glycyl-L-glutamine [cytosol] + proton [cytosol] + hydrogenphosphate [cytosol]. Glycyl-L-glutamine transport via ABC system, periplasmatic, no gene assigned.
- Glycyl-L-glutamate [extracellular space] <-> Glycyl-L-glutamate [periplasm]. Glycyl-L-glutamate diffusion extracellular to periplasm, no gene assigned.
- ATP [cytosol] + Glycyl-L-glutamate [periplasm] + Water [cytosol] -> ADP [cytosol] + Glycyl-L-glutamate [cytosol] + proton [cytosol] + hydrogenphosphate [cytosol]. Glycyl-L-glutamate transport via ABC system, periplasmatic, no gene assigned.
- Glycylleucine [extracellular space] <-> Glycylleucine [periplasm]. Glycylleucine diffusion extracellular to periplasm, no gene assigned.
- Glycylleucine [periplasm] + proton [periplasm] -> Glycylleucine [cytosol] + proton [cytosol]. Transport of Glycylleucine by the Apical Pept1 Amino Acid Transporters, periplasmatic, no gene assigned.
- Glycyl-L-methionine [extracellular space] <-> Glycyl-L-methionine [periplasm]. Glycyl-L-methionine diffusion extracellular to periplasm, no gene assigned.
- ATP [cytosol] + Glycyl-L-methionine [periplasm] + Water [cytosol] -> ADP [cytosol] + Glycyl-L-methionine [cytosol] + proton [cytosol] + hydrogenphosphate [cytosol]. Glycyl-L-methionine transport via ABC system, periplasmatic, no gene assigned.
- Glycylphenylalanine [extracellular space] <-> Glycylphenylalanine [periplasm]. Glycylphenylalanine diffusion extracellular to periplasm, no gene assigned.
- ATP [cytosol] + Glycylphenylalanine [periplasm] + Water [cytosol] -> ADP [cytosol] + Glycylphenylalanine [cytosol] + proton [cytosol] + hydrogenphosphate [cytosol]. Glycyl-L-phenylalanine transport via ABC system, periplasmatic, no gene assigned.
- Glycylproline [extracellular space] <-> Glycylproline [periplasm]. Glycylproline diffusion extracellular to periplasm, no gene assigned.
- ATP [cytosol] + Glycylproline [periplasm] + Water [cytosol] -> ADP [cytosol] + Glycylproline [cytosol] + proton [cytosol] + hydrogenphosphate [cytosol]. Glycyl-L-proline transport via ABC system, periplasmatic, no gene assigned.
- Glycyl-L-tyrosine [extracellular space] <-> Glycyl-L-tyrosine [periplasm]. Glycyl-L-tyrosine diffusion extracellular to periplasm, no gene assigned.
- ATP [cytosol] + Glycyl-L-tyrosine [periplasm] + Water [cytosol] -> ADP [cytosol] + Glycyl-L-tyrosine [cytosol] + proton [cytosol] + hydrogenphosphate [cytosol]. Glycyl-L-tyrosine transport via ABC system, periplasmatic, no gene assigned.
- Glycine [extracellular space] <-> Glycine [periplasm]. Glycine diffusion extracellular to periplasm, no gene assigned.
- Glycine [periplasm] + proton [periplasm] <-> Glycine [cytosol] + proton [cytosol]. Glycine Reversible Transport via Proton Symport, periplasmatic, no gene assigned.
- Water [extracellular space] <-> Water [periplasm]. Water diffusion extracellular to periplasm, no gene assigned.
- Water [periplasm] <-> Water [cytosol]. H2O Transport via Diffusion, periplasmatic, no gene assigned.
- Hydrogen sulfide [extracellular space] <-> Hydrogen sulfide [periplasm]. Hydrogen sulfide diffusion extracellular to periplasm, no gene assigned.
- Hydrogen sulfide [periplasm] <-> Hydrogen sulfide [cytosol]. h2s transport (diffusion), periplasmatic, no gene assigned.
- Hexadecanoate (n-C16:0) [extracellular space] <-> Hexadecanoate (n-C16:0) [periplasm]. Hexadecanoate (n-C16:0) diffusion extracellular to periplasm, no gene assigned.
- proton [periplasm] + Hexadecanoate (n-C16:0) [periplasm] -> proton [cytosol] + Hexadecanoate (n-C16:0) [cytosol]. Hexadecanoate transport via proton symport, periplasmatic, no gene assigned.
- ATP [cytosol] + Water [cytosol] + Hg2+ [cytosol] -> ADP [cytosol] + proton [cytosol] + Hg2+ [periplasm] + hydrogenphosphate [cytosol]. Mercury (Hg+2) ABC transporter, periplasmatic, no gene assigned.
- Hg2+ [extracellular space] <-> Hg2+ [periplasm]. Hg2+ diffusion extracellular to periplasm, no gene assigned.
- L-histidine [extracellular space] <-> L-histidine [periplasm]. L-histidine diffusion extracellular to periplasm, no gene assigned.
- L-histidine [cytosol] <-> L-histidine [periplasm]. Transport of L-Histidine by Y+ Transporter, periplasmatic, no gene assigned.
- ATP [cytosol] + Water [cytosol] + L-histidine [periplasm] -> ADP [cytosol] + proton [cytosol] + L-histidine [cytosol] + hydrogenphosphate [cytosol]. L-histidine transport via ABC system, periplasmatic (EC 3.6.3.21), no gene assigned.
- proton [periplasm] + L-histidine [periplasm] -> proton [cytosol] + L-histidine [cytosol]. L histidine transport in via proton symport, periplasmatic, no gene assigned.
- Hypoxanthine [extracellular space] <-> Hypoxanthine [periplasm]. Hypoxanthine diffusion extracellular to periplasm, no gene assigned.
- Hypoxanthine [periplasm] <-> Hypoxanthine [cytosol]. Hypoxanthine Transport, periplasmatic, no gene assigned.
- proton [extracellular space] <-> proton [periplasm]. proton diffusion extracellular to periplasm, no gene assigned.
- L-Idonate [extracellular space] <-> L-Idonate [periplasm]. L-Idonate diffusion extracellular to periplasm, no gene assigned.
- proton [periplasm] + L-Idonate [periplasm] <-> proton [cytosol] + L-Idonate [cytosol]. L-idonate transport via proton symport, reversible, periplasmatic (EC 3.6.3), no gene assigned.
- L-isoleucine [extracellular space] <-> L-isoleucine [periplasm]. L-isoleucine diffusion extracellular to periplasm, no gene assigned.
- ATP [cytosol] + Water [cytosol] + L-isoleucine [periplasm] -> ADP [cytosol] + proton [cytosol] + L-isoleucine [cytosol] + hydrogenphosphate [cytosol]. L-isoleucine transport via ABC system, periplasmatic, no gene assigned.
- proton [periplasm] + L-isoleucine [periplasm] <-> proton [cytosol] + L-isoleucine [cytosol]. L-isoleucine reversible transport via proton symport, periplasmatic, no gene assigned.
- Isoniazid [extracellular space] <-> Isoniazid [periplasm]. Isoniazid diffusion extracellular to periplasm, no gene assigned.
- Isoniazid [periplasm] <-> Isoniazid [cytosol]. Isoniazid permease, periplasmatic, no gene assigned.
- potassium [extracellular space] <-> potassium [periplasm]. potassium diffusion extracellular to periplasm, no gene assigned.
- potassium [periplasm] <-> potassium [cytosol]. potassium transport via uniport reversible (facilitated diffusion), periplasmatic, no gene assigned.
- proton [periplasm] + potassium [cytosol] -> proton [cytosol] + potassium [periplasm]. potassium proton antiporter irreversible, periplasmatic, no gene assigned.
- D-lactate [extracellular space] <-> D-lactate [periplasm]. D-lactate diffusion extracellular to periplasm, no gene assigned.
- proton [periplasm] + D-lactate [periplasm] <-> proton [cytosol] + D-lactate [cytosol]. D-Lactate Transport via Proton Symport, periplasmatic, no gene assigned.
- L-lactate [extracellular space] <-> L-lactate [periplasm]. L-lactate diffusion extracellular to periplasm, no gene assigned.
- proton [periplasm] + L-lactate [periplasm] <-> proton [cytosol] + L-lactate [cytosol]. L-Lactate Reversible Transport via Proton Symport, periplasmatic, no gene assigned.
- L-leucine [extracellular space] <-> L-leucine [periplasm]. L-leucine diffusion extracellular to periplasm, no gene assigned.
- ATP [cytosol] + Water [cytosol] + L-leucine [periplasm] -> ADP [cytosol] + proton [cytosol] + L-leucine [cytosol] + hydrogenphosphate [cytosol]. L-leucine transport via ABC system, periplasmatic, no gene assigned.
- proton [periplasm] + L-leucine [periplasm] <-> proton [cytosol] + L-leucine [cytosol]. L-leucine reversible transport via proton symport, periplasmatic, no gene assigned.
- Maltohexaose [extracellular space] <-> Maltohexaose [periplasm]. Maltohexaose diffusion extracellular to periplasm, no gene assigned.
- ATP [cytosol] + Water [cytosol] + Maltohexaose [periplasm] -> ADP [cytosol] + proton [cytosol] + Maltohexaose [cytosol] + hydrogenphosphate [cytosol]. maltohexaose transport via ABC system, periplasmatic, no gene assigned.
- maltotriose [extracellular space] <-> maltotriose [periplasm]. maltotriose diffusion extracellular to periplasm, no gene assigned.
- ATP [cytosol] + Water [cytosol] + maltotriose [periplasm] -> ADP [cytosol] + proton [cytosol] + maltotriose [cytosol] + hydrogenphosphate [cytosol]. Maltotriose transport via ABC system, periplasmatic (EC 3.6.3), no gene assigned.
- Maltose [extracellular space] <-> Maltose [periplasm]. Maltose diffusion extracellular to periplasm, no gene assigned.
- ATP [cytosol] + Water [cytosol] + Maltose [periplasm] -> ADP [cytosol] + proton [cytosol] + Maltose [cytosol] + hydrogenphosphate [cytosol]. maltose transport via ABC system, periplasmatic (EC 3.6.3.19), no gene assigned.
- Maltose [periplasm] + Phosphoenolpyruvate [cytosol] -> Maltose 6-phosphate [cytosol] + Pyruvate [cytosol]. maltose transport via PEP:Pyr PTS, periplasmatic, no gene assigned.
- L-malate [extracellular space] <-> L-malate [periplasm]. (S)-malate(2-) diffusion extracellular to periplasm, no gene assigned.
- L-malate [periplasm] + Sodium [periplasm] <-> L-malate [cytosol] + Sodium [cytosol]. na1[c]/malate symporter, periplasmatic, no gene assigned.
- proton [periplasm] + L-malate [periplasm] <-> proton [cytosol] + L-malate [cytosol]. L-malate reversible transport via proton symport, periplasmatic, no gene assigned.
- 2 proton [periplasm] + L-malate [periplasm] -> 2 proton [cytosol] + L-malate [cytosol]. Malate transport via proton symport (2 H), periplasmatic, no gene assigned.
- D-Mannose 6-phosphate [extracellular space] <-> D-Mannose 6-phosphate [periplasm]. D-Mannose 6-phosphate diffusion extracellular to periplasm, no gene assigned.
- D-Mannose 6-phosphate [periplasm] + 2 hydrogenphosphate [cytosol] -> D-Mannose 6-phosphate [cytosol] + 2 hydrogenphosphate [periplasm]. Mannose-6-phosphate transport via phosphate antiport, periplasmatic, no gene assigned.
- mannotriose (beta-1,4) [extracellular space] <-> mannotriose (beta-1,4) [periplasm]. mannotriose (beta-1,4) diffusion extracellular to periplasm, no gene assigned.
- ATP [cytosol] + Water [cytosol] + mannotriose (beta-1,4) [periplasm] -> ADP [cytosol] + proton [cytosol] + mannotriose (beta-1,4) [cytosol] + hydrogenphosphate [cytosol]. mannotriose transport via ABC transporter, periplasmatic, no gene assigned.
- D-Mannose [extracellular space] <-> D-Mannose [periplasm]. D-Mannose diffusion extracellular to periplasm, no gene assigned.
- ATP [cytosol] + Water [cytosol] + D-Mannose [periplasm] -> ADP [cytosol] + proton [cytosol] + D-Mannose [cytosol] + hydrogenphosphate [cytosol]. mannose transport via ABC transporter, periplasmatic, no gene assigned.
- D-Mannose [periplasm] + Phosphoenolpyruvate [cytosol] -> D-Mannose 6-phosphate [cytosol] + Pyruvate [cytosol]. D-mannose transport via PEP:Pyr PTS, periplasmatic, no gene assigned.
- Melibiose [extracellular space] <-> Melibiose [periplasm]. Melibiose diffusion extracellular to periplasm, no gene assigned.
- ATP [cytosol] + Water [cytosol] + Melibiose [periplasm] -> ADP [cytosol] + proton [cytosol] + Melibiose [cytosol] + hydrogenphosphate [cytosol]. melibiose transport via ABC system (import), periplasmatic, no gene assigned.
- proton [periplasm] + Melibiose [periplasm] <-> proton [cytosol] + Melibiose [cytosol]. Melibiose transport in via symport, reversible, periplasmatic, no gene assigned.
- methanol [extracellular space] <-> methanol [periplasm]. methanol diffusion extracellular to periplasm, no gene assigned.
- methanol [periplasm] <-> methanol [cytosol]. Methanol Diffusion, periplasmatic, no gene assigned.
- L-methionyl-L-alanine [extracellular space] <-> L-methionyl-L-alanine [periplasm]. L-methionyl-L-alanine diffusion extracellular to periplasm, no gene assigned.
- ATP [cytosol] + Water [cytosol] + L-methionyl-L-alanine [periplasm] -> ADP [cytosol] + proton [cytosol] + L-methionyl-L-alanine [cytosol] + hydrogenphosphate [cytosol]. L-methionyl-L-alanine transport via ABC system, periplasmatic, no gene assigned.
- L-methionine-R-sulfoxide [extracellular space] <-> L-methionine-R-sulfoxide [periplasm]. L-methionine-R-sulfoxide diffusion extracellular to periplasm, no gene assigned.
- ATP [cytosol] + Water [cytosol] + L-methionine-R-sulfoxide [periplasm] -> ADP [cytosol] + proton [cytosol] + L-methionine-R-sulfoxide [cytosol] + hydrogenphosphate [cytosol]. L-methionine R-oxide transport via ABC system, periplasmatic, no gene assigned.
- L-Methionine Sulfoxide [extracellular space] <-> L-Methionine Sulfoxide [periplasm]. L-Methionine Sulfoxide diffusion extracellular to periplasm, no gene assigned.
- ATP [cytosol] + Water [cytosol] + L-Methionine Sulfoxide [periplasm] -> ADP [cytosol] + proton [cytosol] + L-Methionine Sulfoxide [cytosol] + hydrogenphosphate [cytosol]. L-methionine S-oxide transport via ABC system, periplasmatic, no gene assigned.
- D-Methionine [extracellular space] <-> D-Methionine [periplasm]. D-Methionine diffusion extracellular to periplasm, no gene assigned.
- ATP [cytosol] + Water [cytosol] + D-Methionine [periplasm] -> ADP [cytosol] + proton [cytosol] + D-Methionine [cytosol] + hydrogenphosphate [cytosol]. D-methionine transport via ABC system, periplasmatic, no gene assigned.
- L-methionine [extracellular space] <-> L-methionine [periplasm]. L-methionine diffusion extracellular to periplasm, no gene assigned.
- ATP [cytosol] + Water [cytosol] + L-methionine [periplasm] -> ADP [cytosol] + proton [cytosol] + L-methionine [cytosol] + hydrogenphosphate [cytosol]. L-methionine transport via ABC system, periplasmatic, no gene assigned.
- magnesium [extracellular space] <-> magnesium [periplasm]. magnesium diffusion extracellular to periplasm, no gene assigned.
- ATP [cytosol] + Water [cytosol] + magnesium [periplasm] -> ADP [cytosol] + proton [cytosol] + magnesium [cytosol] + hydrogenphosphate [cytosol]. magnesium transport via ABC system, periplasmatic, no gene assigned.
- magnesium [cytosol] <-> magnesium [periplasm]. magnesium transport in/out via permease (no H+), periplasmatic, no gene assigned.
- Menaquinone 8 [cytosol] <-> Menaquinone 8 [periplasm]. Menaquinone Secretion/ Uptake (Menaquinone 8), periplasmatic, no gene assigned.
- Menaquinone 8 [extracellular space] <-> Menaquinone 8 [periplasm]. Menaquinone 8 diffusion extracellular to periplasm, no gene assigned.
- Mn2+ [extracellular space] <-> Mn2+ [periplasm]. Mn2+ diffusion extracellular to periplasm, no gene assigned.
- ATP [cytosol] + Water [cytosol] + Mn2+ [periplasm] -> ADP [cytosol] + proton [cytosol] + Mn2+ [cytosol] + hydrogenphosphate [cytosol]. manganese transport via ABC system, periplasmatic, no gene assigned.
- proton [periplasm] + Mn2+ [periplasm] -> proton [cytosol] + Mn2+ [cytosol]. manganese transport in via proton symport, periplasmatic, no gene assigned.
- D-Mannitol [extracellular space] <-> D-Mannitol [periplasm]. D-Mannitol diffusion extracellular to periplasm, no gene assigned.
- D-Mannitol [periplasm] + Phosphoenolpyruvate [cytosol] -> D-Mannitol 1-phosphate [cytosol] + Pyruvate [cytosol]. mannitol transport via PEP:Pyr PTS, periplasmatic, no gene assigned.
- Sodium [extracellular space] <-> Sodium [periplasm]. Sodium diffusion extracellular to periplasm, no gene assigned.
- proton [periplasm] + Sodium [cytosol] -> proton [cytosol] + Sodium [periplasm]. sodium transport out via proton antiport, periplasmatic, no gene assigned.
- Nitrosochloramphenicol [extracellular space] <-> Nitrosochloramphenicol [periplasm]. Nitrosochloramphenicol diffusion extracellular to periplasm, no gene assigned.
- Ammonium [periplasm] <-> Ammonium [cytosol]. Transport of Ammonium ion, periplasmatic, no gene assigned.
- Ammonium [extracellular space] <-> Ammonium [periplasm]. Ammonium diffusion extracellular to periplasm, no gene assigned.
- nickel [extracellular space] <-> nickel [periplasm]. nickel diffusion extracellular to periplasm, no gene assigned.
- ATP [cytosol] + Water [cytosol] + nickel [periplasm] -> ADP [cytosol] + proton [cytosol] + nickel [cytosol] + hydrogenphosphate [cytosol]. nickel transport via ABC system, periplasmatic, no gene assigned.
- NMN [extracellular space] <-> NMN [periplasm]. NMN diffusion extracellular to periplasm, no gene assigned.
- NMN [periplasm] -> NMN [cytosol]. NMN permease, periplasmatic, no gene assigned.
- Nitrite [extracellular space] <-> Nitrite [periplasm]. Nitrite diffusion extracellular to periplasm, no gene assigned.
- proton [periplasm] + Nitrite [periplasm] -> proton [cytosol] + Nitrite [cytosol]. nitrite transport in via proton symport, irreversible, periplasmatic, no gene assigned.
- Nitrite [cytosol] + Nitrate [periplasm] -> Nitrite [periplasm] + Nitrate [cytosol]. nitrate transport in via nitrite antiport, periplasmatic, no gene assigned.
- Nitrate [extracellular space] <-> Nitrate [periplasm]. Nitrate diffusion extracellular to periplasm, no gene assigned.
- proton [periplasm] + Nitrate [periplasm] -> proton [cytosol] + Nitrate [cytosol]. nitrate transport in via proton symport, periplasmatic, no gene assigned.
- Nitrazepam, Benzalin, Neozepam [extracellular space] <-> Nitrazepam, Benzalin, Neozepam [periplasm]. Nitrazepam, Benzalin, Neozepam diffusion extracellular to periplasm, no gene assigned.
- O2 [periplasm] -> O2 [cytosol]. O2 transport in via diffusion, periplasmatic, no gene assigned.
- O2 [extracellular space] <-> O2 [periplasm]. O2 diffusion extracellular to periplasm, no gene assigned.
- Oxaloacetate [extracellular space] <-> Oxaloacetate [periplasm]. Oxaloacetate diffusion extracellular to periplasm (EC 5.3.2.2), no gene assigned.
- proton [periplasm] + Oxaloacetate [periplasm] <-> proton [cytosol] + Oxaloacetate [cytosol]. Oxaloacetate transport in via proton symport reversible, periplasmatic, no gene assigned.
- octadecanoate (n-C18:0) [extracellular space] <-> octadecanoate (n-C18:0) [periplasm]. octadecanoate (n-C18:0) diffusion extracellular to periplasm, no gene assigned.
- proton [periplasm] + octadecanoate (n-C18:0) [periplasm] -> proton [cytosol] + octadecanoate (n-C18:0) [cytosol]. Octadecanoate transport via proton symport, periplasmatic, no gene assigned.
- oxalate(2-) [cytosol] -> oxalate(2-) [periplasm]. Oxalate secretion by diffusion, periplasmatic, no gene assigned.
- oxalate(2-) [extracellular space] <-> oxalate(2-) [periplasm]. oxalate(2-) diffusion extracellular to periplasm, no gene assigned.
- Lead [extracellular space] <-> Lead [periplasm]. Lead diffusion extracellular to periplasm, no gene assigned.
- ATP [cytosol] + Water [cytosol] + Lead [cytosol] -> ADP [cytosol] + proton [cytosol] + Lead [periplasm] + hydrogenphosphate [cytosol]. Lead (Pb+2) ABC transporter, periplasmatic, no gene assigned.
- p-Cresol [extracellular space] <-> p-Cresol [periplasm]. p-Cresol diffusion extracellular to periplasm, no gene assigned.
- proton [periplasm] + p-Cresol [periplasm] <-> proton [cytosol] + p-Cresol [cytosol]. p-cresol transport via proton symport, periplasmatic, no gene assigned.
- Protoheme [extracellular space] <-> Protoheme [periplasm]. Protoheme diffusion extracellular to periplasm, no gene assigned.
- ATP [cytosol] + Water [cytosol] + Protoheme [periplasm] -> ADP [cytosol] + proton [cytosol] + Protoheme [cytosol] + hydrogenphosphate [cytosol]. Heme transport via ABC system, periplasmatic, no gene assigned.
- L-phenylalanine [extracellular space] <-> L-phenylalanine [periplasm]. L-phenylalanine diffusion extracellular to periplasm, no gene assigned.
- proton [periplasm] + L-phenylalanine [periplasm] -> proton [cytosol] + L-phenylalanine [cytosol]. L-phenylalanine transport via proton symport, periplasmatic, no gene assigned.
- L-phenylalanine [periplasm] <-> L-phenylalanine [cytosol]. Transport of L-Phenylalanine  via Diffusion, periplasmatic, no gene assigned.
- Pimelate [extracellular space] <-> Pimelate [periplasm]. Pimelate diffusion extracellular to periplasm, no gene assigned.
- Pimelate [periplasm] <-> Pimelate [cytosol]. pimelate transport via diffusion, reversible, periplasmatic, no gene assigned.
- ATP [cytosol] + Water [cytosol] + hydrogenphosphate [periplasm] -> ADP [cytosol] + proton [cytosol] + 2 hydrogenphosphate [cytosol]. phosphate transport via ABC system, periplasmatic, no gene assigned.
- proton [periplasm] + hydrogenphosphate [periplasm] -> proton [cytosol] + hydrogenphosphate [cytosol]. PIt6b irreversible, periplasmatic, no gene assigned.
- 3 Sodium [periplasm] + hydrogenphosphate [periplasm] -> 3 Sodium [cytosol] + hydrogenphosphate [cytosol]. PIt7ir, periplasmatic, no gene assigned.
- hydrogenphosphate [extracellular space] <-> hydrogenphosphate [periplasm]. hydrogenphosphate diffusion extracellular to periplasm, no gene assigned.
- (R)-Pantothenate [extracellular space] <-> (R)-Pantothenate [periplasm]. (R)-Pantothenate diffusion extracellular to periplasm, no gene assigned.
- Sodium [periplasm] + (R)-Pantothenate [periplasm] -> Sodium [cytosol] + (R)-Pantothenate [cytosol]. Pantothenate sodium symporter, periplasmatic, no gene assigned.
- proton [cytosol] + Propionate [cytosol] <-> proton [periplasm] + Propionate [periplasm]. Propionate transport via proton symport reversible, periplasmatic, no gene assigned.
- Propionate [extracellular space] <-> Propionate [periplasm]. propionate diffusion extracellular to periplasm, no gene assigned.
- proton [cytosol] + Diphosphate [cytosol] -> proton [periplasm] + Diphosphate [periplasm]. Diphosphate export via proton symport, periplasmatic, no gene assigned.
- Diphosphate [extracellular space] <-> Diphosphate [periplasm]. Diphosphate diffusion extracellular to periplasm, no gene assigned.
- Phenylpropanoate [extracellular space] <-> Phenylpropanoate [periplasm]. Phenylpropanoate diffusion extracellular to periplasm, no gene assigned.
- proton [periplasm] + Phenylpropanoate [periplasm] <-> proton [cytosol] + Phenylpropanoate [cytosol]. 3-phenylpropionate transport via proton symport, reversible, periplasmatic, no gene assigned.
- L-proline [extracellular space] <-> L-proline [periplasm]. L-proline diffusion extracellular to periplasm, no gene assigned.
- L-proline [periplasm] <-> L-proline [cytosol]. Transport of Proline via Pat4, periplasmatic, no gene assigned.
- ATP [cytosol] + Water [cytosol] + L-proline [periplasm] -> ADP [cytosol] + proton [cytosol] + hydrogenphosphate [cytosol] + L-proline [cytosol]. L-proline transport via ABC system, periplasmatic, no gene assigned.
- proton [periplasm] + L-proline [periplasm] -> proton [cytosol] + L-proline [cytosol]. L proline transport in via proton symport, periplasmatic, no gene assigned.
- Sodium [periplasm] + L-proline [periplasm] -> Sodium [cytosol] + L-proline [cytosol]. Na+/Proline-L Symporter, periplasmatic, no gene assigned.
- Putrescine [extracellular space] <-> Putrescine [periplasm]. Putrescine diffusion extracellular to periplasm, no gene assigned.
- ATP [cytosol] + Water [cytosol] + Putrescine [periplasm] -> ADP [cytosol] + proton [cytosol] + hydrogenphosphate [cytosol] + Putrescine [cytosol]. Putrescine-ABC transport, periplasmatic (EC 3.6.3.31), no gene assigned.
- proton [periplasm] + Putrescine [periplasm] -> proton [cytosol] + Putrescine [cytosol]. putrescine transport in via proton symport, periplasmatic, no gene assigned.
- Pyruvate [extracellular space] <-> Pyruvate [periplasm]. pyruvate diffusion extracellular to periplasm, no gene assigned.
- Riboflavin [extracellular space] <-> Riboflavin [periplasm]. Riboflavin diffusion extracellular to periplasm, no gene assigned.
- proton [periplasm] + Riboflavin [periplasm] <-> proton [cytosol] + Riboflavin [cytosol]. riboflavin transport in via proton symport reversible, periplasmatic, no gene assigned.
- D-ribose [extracellular space] <-> D-ribose [periplasm]. D-ribose diffusion extracellular to periplasm, no gene assigned.
- ATP [cytosol] + Water [cytosol] + D-ribose [periplasm] -> ADP [cytosol] + proton [cytosol] + hydrogenphosphate [cytosol] + D-ribose [cytosol]. D-ribose transport via ABC system, periplasmatic (EC 3.6.3.17), no gene assigned.
- ATP [cytosol] + Water [cytosol] + D-ribose [cytosol] -> ADP [cytosol] + proton [cytosol] + hydrogenphosphate [cytosol] + D-ribose [periplasm]. D-ribose transport out via ABC system, periplasmatic, no gene assigned.
- L-Rhamnose [extracellular space] <-> L-Rhamnose [periplasm]. L-Rhamnose diffusion extracellular to periplasm, no gene assigned.
- proton [periplasm] + L-Rhamnose [periplasm] <-> proton [cytosol] + L-Rhamnose [cytosol]. L-rhamnose transport via proton symport, periplasmatic, no gene assigned.
- Salicin [extracellular space] <-> Salicin [periplasm]. Salicin diffusion extracellular to periplasm, no gene assigned.
- Phosphoenolpyruvate [cytosol] + Salicin [periplasm] -> Pyruvate [cytosol] + Salicin 6-phosphate [cytosol]. salicin transport via PEP:Pyr PTS, periplasmatic, no gene assigned.
- D-glucitol [extracellular space] <-> D-glucitol [periplasm]. D-glucitol diffusion extracellular to periplasm, no gene assigned.
- Phosphoenolpyruvate [cytosol] + D-glucitol [periplasm] -> Pyruvate [cytosol] + D-Sorbitol 6-phosphate [cytosol]. D sorbitol transport via PEPPyr PTS, periplasmatic, no gene assigned.
- proton [periplasm] + D-glucitol [periplasm] <-> proton [cytosol] + D-glucitol [cytosol]. D sorbitol transport in via proton symport, periplasmatic, no gene assigned.
- selenite [extracellular space] <-> selenite [periplasm]. selenite diffusion extracellular to periplasm, no gene assigned.
- selenate [extracellular space] <-> selenate [periplasm]. selenate diffusion extracellular to periplasm, no gene assigned.
- D-serine [extracellular space] <-> D-serine [periplasm]. D-serine diffusion extracellular to periplasm, no gene assigned.
- proton [periplasm] + D-serine [periplasm] <-> proton [cytosol] + D-serine [cytosol]. d_Serine transport via proton symport, periplasmatic, no gene assigned.
- L-serine [extracellular space] <-> L-serine [periplasm]. L-serine diffusion extracellular to periplasm, no gene assigned.
- proton [periplasm] + L-serine [periplasm] -> proton [cytosol] + L-serine [cytosol]. Major Facilitator (Mfs) Tcdb:2.A.18.8.1, periplasmatic, no gene assigned.
- L-serine [periplasm] <-> L-serine [cytosol]. Major Facilitator (Mfs) Tcdb:2.A.1.44.1, periplasmatic, no gene assigned.
- Siroheme [extracellular space] <-> Siroheme [periplasm]. Siroheme diffusion extracellular to periplasm, no gene assigned.
- ATP [cytosol] + Water [cytosol] + Siroheme [periplasm] -> ADP [cytosol] + proton [cytosol] + hydrogenphosphate [cytosol] + Siroheme [cytosol]. Siroheme transport via ABC system, periplasmatic, no gene assigned.
- sulfate [extracellular space] <-> sulfate [periplasm]. sulfate diffusion extracellular to periplasm, no gene assigned.
- ATP [cytosol] + Water [cytosol] + sulfate [periplasm] -> ADP [cytosol] + proton [cytosol] + hydrogenphosphate [cytosol] + sulfate [cytosol]. sulfate transport via ABC system, periplasmatic (EC 3.6.3.25), no gene assigned.
- Spermidine [extracellular space] <-> Spermidine [periplasm]. Spermidine diffusion extracellular to periplasm, no gene assigned.
- ATP [cytosol] + Water [cytosol] + Spermidine [periplasm] -> ADP [cytosol] + proton [cytosol] + hydrogenphosphate [cytosol] + Spermidine [cytosol]. spermidine transport via ABC system, periplasmatic (EC 3.6.3.31), no gene assigned.
- Sucrose [extracellular space] <-> Sucrose [periplasm]. Sucrose diffusion extracellular to periplasm, no gene assigned.
- Phosphoenolpyruvate [cytosol] + Sucrose [periplasm] -> Pyruvate [cytosol] + Sucrose 6-phosphate [cytosol]. sucrose transport via PEP:Pyr PTS, periplasmatic, no gene assigned.
- Thiamin [extracellular space] <-> Thiamin [periplasm]. Thiamin diffusion extracellular to periplasm, no gene assigned.
- ATP [cytosol] + Water [cytosol] + Thiamin [periplasm] -> ADP [cytosol] + proton [cytosol] + hydrogenphosphate [cytosol] + Thiamin [cytosol]. thiamine transport via ABC system, periplasmatic, no gene assigned.
- L-threonine [extracellular space] <-> L-threonine [periplasm]. L-threonine diffusion extracellular to periplasm, no gene assigned.
- proton [periplasm] + L-threonine [periplasm] <-> proton [cytosol] + L-threonine [cytosol]. L-threonine reversible transport via proton symport, periplasmatic, no gene assigned.
- Trimethylamine N-oxide [extracellular space] <-> Trimethylamine N-oxide [periplasm]. Trimethylamine N-oxide diffusion extracellular to periplasm, no gene assigned.
- trimethylamine [extracellular space] <-> trimethylamine [periplasm]. trimethylamine diffusion extracellular to periplasm, no gene assigned.
- Trehalose [extracellular space] <-> Trehalose [periplasm]. Trehalose diffusion extracellular to periplasm, no gene assigned.
- Phosphoenolpyruvate [cytosol] + Trehalose [periplasm] -> Pyruvate [cytosol] + alpha,alpha-Trehalose 6-phosphate [cytosol]. trehalose transport via PEP:Pyr PTS, periplasmatic (EC 2.7.1.69), no gene assigned.
- L-tryptophan [extracellular space] <-> L-tryptophan [periplasm]. L-tryptophan diffusion extracellular to periplasm, no gene assigned.
- proton [periplasm] + L-tryptophan [periplasm] <-> proton [cytosol] + L-tryptophan [cytosol]. L-tryptophan reversible transport via proton symport, periplasmatic, no gene assigned.
- thiosulfate(2-) [extracellular space] <-> thiosulfate(2-) [periplasm]. thiosulfate(2-) diffusion extracellular to periplasm, no gene assigned.
- ATP [cytosol] + Water [cytosol] + thiosulfate(2-) [periplasm] -> ADP [cytosol] + proton [cytosol] + hydrogenphosphate [cytosol] + thiosulfate(2-) [cytosol]. thiosulfate transport via ABC system, periplasmatic (EC 3.6.3.25), no gene assigned.
- tetradecanoate (n-C14:0) [extracellular space] <-> tetradecanoate (n-C14:0) [periplasm]. tetradecanoate (n-C14:0) diffusion extracellular to periplasm, no gene assigned.
- proton [periplasm] + tetradecanoate (n-C14:0) [periplasm] -> proton [cytosol] + tetradecanoate (n-C14:0) [cytosol]. Tetradecanoate transport via proton symport, periplasmatic, no gene assigned.
- L-tyrosine [extracellular space] <-> L-tyrosine [periplasm]. L-tyrosine diffusion extracellular to periplasm, no gene assigned.
- proton [periplasm] + L-tyrosine [periplasm] <-> proton [cytosol] + L-tyrosine [cytosol]. L-tyrosine reversible transport via proton symport, periplasmatic, no gene assigned.
- uracil [extracellular space] <-> uracil [periplasm]. uracil diffusion extracellular to periplasm, no gene assigned.
- proton [periplasm] + uracil [periplasm] -> proton [cytosol] + uracil [cytosol]. uracil transport in via proton symport, periplasmatic, no gene assigned.
- L-valine [extracellular space] <-> L-valine [periplasm]. L-valine diffusion extracellular to periplasm, no gene assigned.
- ATP [cytosol] + Water [cytosol] + L-valine [periplasm] -> ADP [cytosol] + proton [cytosol] + hydrogenphosphate [cytosol] + L-valine [cytosol]. L-valine transport via ABC system, periplasmatic, no gene assigned.
- proton [periplasm] + L-valine [periplasm] <-> proton [cytosol] + L-valine [cytosol]. L-valine reversible transport via proton symport, periplasmatic, no gene assigned.
- Xanthine [extracellular space] <-> Xanthine [periplasm]. Xanthine diffusion extracellular to periplasm, no gene assigned.
- proton [periplasm] + Xanthine [periplasm] -> proton [cytosol] + Xanthine [cytosol]. xanthine transport in via proton symport, periplasmatic, no gene assigned.
- xanthosine [extracellular space] <-> xanthosine [periplasm]. xanthosine diffusion extracellular to periplasm, no gene assigned.
- proton [periplasm] + xanthosine [periplasm] <-> proton [cytosol] + xanthosine [cytosol]. Xanthosine transport via proton symport (periplasm), periplasmatic, no gene assigned.
- aldehydo-D-xylose [extracellular space] <-> aldehydo-D-xylose [periplasm]. aldehydo-D-xylose diffusion extracellular to periplasm, no gene assigned.
- ATP [cytosol] + Water [cytosol] + aldehydo-D-xylose [periplasm] -> ADP [cytosol] + proton [cytosol] + hydrogenphosphate [cytosol] + aldehydo-D-xylose [cytosol]. D-xylose transport via ABC system, periplasmatic, no gene assigned.
- aldehydo-D-xylose [periplasm] <-> aldehydo-D-xylose [cytosol]. D-Xylose Reversible Transport, periplasmatic, no gene assigned.
- Zinc [extracellular space] <-> Zinc [periplasm]. Zinc diffusion extracellular to periplasm, no gene assigned.
- ATP [cytosol] + Water [cytosol] + Zinc [periplasm] -> ADP [cytosol] + proton [cytosol] + hydrogenphosphate [cytosol] + Zinc [cytosol]. zinc transport via ABC system, periplasmatic (EC 3.6.3.5), no gene assigned.